BiGGr 562_61628: Lipopolysaccharide Biosynthesis / Recycling
Organism: Escherichia coli (genome 562.61628)
22 reactions and 23 genes.
The model file names no subsystems; reactions are grouped by the subsystem or pathway that their identifiers have in BiGG, VMH, KEGG or MetaCyc, so a group may be only a fragment of its pathway.

reaction | equation | compartment | EC | gene rule | PMID
TDSK: Tetraacyldisaccharide 4'kinase | ATP(4-) + 2,3,2',3'-tetrakis(3-hydroxytetradecanoyl)-alpha-D-glucosaminyl-1,6-beta-D-glucosamine 1-phosphate(2-) → ADP(3-) + hydron + lipid IVA(4-) | cytosol | 2.7.1.130 | BDJGFDGB_03117 | -
GMHEPAT: D-glycero-D-manno-hepose 1-phosphate adenyltransferase | ATP(4-) + D-glycero-beta-D-manno-heptose 1-phosphate(2-) + hydron → ADP-D-glycero-beta-D-manno-heptose(2-) + diphosphate(3-) | cytosol | 2.7.7.70 | BDJGFDGB_00522 | -
AGMHE: ADP-D-glycero-D-manno-heptose epimerase | ADP-D-glycero-beta-D-manno-heptose(2-) → ADP-L-glycero-beta-D-manno-heptose(2-) | cytosol | 5.1.3.20 | BDJGFDGB_01176 | -
HEPT1: heptosyltransferase I (LPS core synthesis) | ADP-L-glycero-beta-D-manno-heptose(2-) + (Kdo)2-lipid A(6-) (E. coli) → ADP(3-) + hydron + heptosyl-(KDO)2-lipid A(6-) | cytosol | 2.4 | BDJGFDGB_01178 | -
MOAT: 3-deoxy-D-manno-octulosonic acid transferase | CMP-3-deoxy-beta-D-manno-octulosonate(2-) + lipid IVA(4-) → cytidine 5'-monophosphate(2-) + hydron + (KDO)-lipid IVA(5-) | cytosol | 2.4.99.12 | BDJGFDGB_01188 | -
MOAT2: 3-deoxy-D-manno-octulosonic acid transferase | CMP-3-deoxy-beta-D-manno-octulosonate(2-) + (KDO)-lipid IVA(5-) → cytidine 5'-monophosphate(2-) + hydron + (KDO)2-lipid IVA(6-) | cytosol | 2.4.99.13 | BDJGFDGB_01188 | -
S7PI: sedoheptulose 7-phosphate isomerase | sedoheptulose 7-phosphate(2-) → D-glycero-D-manno-heptose 7-phosphate(2-) | cytosol | 5.3.1.28 | BDJGFDGB_02356 | -
GMHEPK: D-glycero-D-manno-heptose 7-phosphate kinase | ATP(4-) + D-glycero-D-manno-heptose 7-phosphate(2-) → ADP(3-) + D-glycero-beta-D-manno-heptose 1,7-bisphosphate(4-) + hydron | cytosol | - | BDJGFDGB_00522 | -
GMHEPPA: D-glycero-D-manno-heptose 1,7-bisphosphate phosphatase | D-glycero-beta-D-manno-heptose 1,7-bisphosphate(4-) + water → D-glycero-beta-D-manno-heptose 1-phosphate(2-) + hydrogenphosphate | cytosol | - | BDJGFDGB_02282 | -
KDOPS: 3-deoxy -D-manno-octulosonic -acid 8-phosphate synthase | aldehydo-D-arabinose 5-phosphate(2-) + water + phosphonatoenolpyruvate → 3-deoxy-alpha-D-manno-2-octulosonate-8-phosphate(3-) + hydrogenphosphate | cytosol | 2.5.1.55 | BDJGFDGB_03405 | -
KDOPP: 3-deoxy-manno-octulosonate-8-phosphatase | water + 3-deoxy-alpha-D-manno-2-octulosonate-8-phosphate(3-) → 3-deoxy-alpha-D-manno-oct-2-ulosonate + hydrogenphosphate | cytosol | 3.1.3.45 | BDJGFDGB_00697 | -
KDOCT2: 3-deoxy-manno-octulosonate cytidylyltransferase | CTP(4-) + 3-deoxy-alpha-D-manno-oct-2-ulosonate → CMP-3-deoxy-beta-D-manno-octulosonate(2-) + diphosphate(3-) | cytosol | 2.7.7.38 | BDJGFDGB_03120 | -
UHGADA: UDP-3-O-acetylglucosamine deacetylase | water + UDP-3-O-[(3R)-3-hydroxytetradecanoyl]-N-acetylglucosamine(2-) → acetate + UDP-3-O-[(3R)-3-hydroxytetradecanoyl]-alpha-D-glucosamine(1-) | cytosol | 3.5.1.108 | BDJGFDGB_02165 | -
LIPAabcpp: lipid A transport via ABC system (periplasm) | ATP(4-) [cytosol] + water [cytosol] + (Kdo)2-lipid A(6-) (E. coli) [cytosol] → ADP(3-) [cytosol] + hydron [cytosol] + (Kdo)2-lipid A(6-) (E. coli) [periplasm] + hydrogenphosphate [cytosol] | several | - | BDJGFDGB_03116 | -
LIPAabctex: lipid A transport via ABC system (periplasm to extracellular) | ATP(4-) [cytosol] + water [cytosol] + (Kdo)2-lipid A(6-) (E. coli) [periplasm] → ADP(3-) [cytosol] + hydron [cytosol] + (Kdo)2-lipid A(6-) (E. coli) [extracellular space] + hydrogenphosphate [cytosol] | several | - | BDJGFDGB_01908 and BDJGFDGB_01907 and BDJGFDGB_00698 and BDJGFDGB_00700 and BDJGFDGB_00699 and BDJGFDGB_02121 and BDJGFDGB_02799 | -
ECAtpp: enterobacterial common antigen transferase (flippase, cytoplasm to periplasm) | alpha-D-FucNAc4-(1->4)-beta-D-ManNAcA-(1->4)-D-GlcNAc-undecaprenyl diphosphate(3-) [cytosol] → alpha-D-FucNAc4-(1->4)-beta-D-ManNAcA-(1->4)-D-GlcNAc-undecaprenyl diphosphate(3-) [periplasm] | several | - | BDJGFDGB_01366 | -
UDPGDC: UDP-glucuronate C-4'' decarboxylase | NAD(1-) + UDP-alpha-D-glucuronate(3-) → carbon dioxide + NADH(2-) + UDP-beta-L-threo-pentopyranos-4-ulose(2-) | cytosol | 1.1.1.305 | BDJGFDGB_04788 | -
UDPKAAT: UDP-4''-ketopentose:UDP-4-amino-4-deoxy-L-arabinose aminotransferase | L-glutamate(1-) + UDP-beta-L-threo-pentopyranos-4-ulose(2-) ⇌ 2-oxoglutarate(2-) + UDP-4-amino-4-deoxy-beta-L-arabinopyranose(1-) | cytosol | 2.6.1.87 | BDJGFDGB_04785 | -
ULA4NFT: UDP-L-Ara4N formyltransferase | (6R)-10-formyltetrahydrofolate(2-) + UDP-4-amino-4-deoxy-beta-L-arabinopyranose(1-) → hydron + (6S)-5,6,7,8-tetrahydrofolate(2-) + UDP-4-deoxy-4-formamido-beta-L-arabinopyranose(2-) | cytosol | 2.1.2.13 | BDJGFDGB_04788 | -
UDCPPtppi: undecaprenyl phosphate transport (cytoplasm to periplasm) | ditrans,polycis-undecaprenyl phosphate(2-) [periplasm] → ditrans,polycis-undecaprenyl phosphate(2-) [cytosol] | several | - | - | -
K2L4Aabctex: KDO(2)-lipid IV A transport via ABC system (periplasm to extracellular) | ATP(4-) [cytosol] + water [cytosol] + (KDO)2-lipid IVA(6-) [periplasm] → ADP(3-) [cytosol] + hydron [cytosol] + (KDO)2-lipid IVA(6-) [extracellular space] + hydrogenphosphate [cytosol] | several | - | BDJGFDGB_01908 and BDJGFDGB_01907 and BDJGFDGB_00698 and BDJGFDGB_00700 and BDJGFDGB_00699 and BDJGFDGB_02121 and BDJGFDGB_02799 | -
3HBZCT: 3-hydroxybenzoyl-CoA thioesterase | 3-hydroxybenzoyl-CoA(4-) + water → 3-hydroxybenzoic acid + coenzyme A(4-) | cytosol | - | BDJGFDGB_02749 | -